One subsystem of Path2Models BMID000000140478, a genome-scale metabolic model of Coxiella burnetii (strain RSA 331 / Henzerling II): 2 reactions and 4 genes.
The model assigns no subsystems; reactions are grouped by the KEGG pathway of their KEGG reaction, so a group may be only a fragment of its pathway. Arrows are two-way because the pipeline did not curate directions.

1. D-alanine:D-alanine ligase (ADP-forming), EC 6.3.2.4
   H(+) + D-alanyl-D-alanine + ADP + phosphate ⇌ 2 D-alanine zwitterion + ATP  (intracellular)
   Genes: COXBURSA331_A1490 or MetaCyc_GI0X_1494_MONOMER

2. alanine racemase, EC 5.1.1.1
   D-alanine zwitterion ⇌ L-alanine zwitterion  (intracellular)
   Genes: COXBURSA331_A1082 or MetaCyc_GI0X_1088_MONOMER

Genes: COXBURSA331_A1490, MetaCyc_GI0X_1494_MONOMER, COXBURSA331_A1082, MetaCyc_GI0X_1088_MONOMER

Subsystem: D-Alanine metabolism